De Novo Triacylglycerol Biosynthesis TG(8:0/16:0/22:0) (SMP0139545, PW141213)

Organism: Mus musculus
Category: Metabolite Pathway / Metabolic
Propagated by homology from PW027783

Description:
A triglyceride (TG, triacylglycerol, TAG, or triacylglyceride) is an ester derived from glycerol and three fatty acids. Triglycerides are the main constituents of body fat in humans and other animals, as well as vegetable fat. They are also present in the blood to enable the bidirectional transference of adipose fat and blood glucose from the liver, and are a major component of human skin oils. (Wikipedia) De novo biosynthesis of triglycerides is also known as the phosphatidic acid pathway, and it is mainly associated with the liver and adipose tissue. All membrane-localized enzymes are coloured dark green in the image. First, dihydroxyacetone phosphate (or glycerone phosphate) from glycolysis is used by the cytosolic enzyme glycerol-3-phosphate dehydrogenase [NAD(+)] to synthesize sn-glycerol 3-phosphate. Second, the mitochondrial outer membrane enzyme glycerol-3-phosphate acyltransferase esterifies an acyl-group to the sn-1 position of sn-glycerol 3-phosphate to form 1-acyl-sn-glycerol 3-phosphate (lysophosphatidic acid or LPA). The next three steps are localized to the endoplasmic reticulum membrane. The enzyme 1-acyl-sn-glycerol-3-phosphate acyltransferase converts LPA into phosphatidic acid (1,2-diacyl-sn-glycerol 3-phosphate) by esterifying an acyl-group to the sn-2 position of the glycerol backbone. Next, magnesium-dependent phosphatidate phosphatase catalyzes the conversion of phosphatidic acid into diacylglycerol. Last, the enzyme diacylglycerol O-acyltransferase synthesizes triacylglycerol from diacylglycerol and a fatty acyl-CoA.

Reactions among these elements:
1. PA(8:0/16:0) + Water => DG(8:0/16:0/0:0) + Phosphate; catalysed by Phosphatidate phosphatase (Lpin1)
2. DG(8:0/16:0/0:0) + Docosanoyl-CoA => TG(8:0/16:0/22:0) + Coenzyme A; catalysed by Diacylglycerol O-acyltransferase
3. Dihydroxyacetone phosphate + NADH => Glycerol 3-phosphate + NAD; catalysed by Glycerol-3-phosphate dehydrogenase [NAD(+)], cytoplasmic (Gpd1)
4. Octanoyl-CoA + Glycerol 3-phosphate => Coenzyme A + LysoPA(8:0/0:0); catalysed by Glycerol-3-phosphate acyltransferase (Gpam)

Proteins:
Glycerol-3-phosphate dehydrogenase [NAD(+)], cytoplasmic (Gpd1, P13707); Glycerol-3-phosphate dehydrogenase [NAD(+)], cytoplasmic (Gpd1, Q5DTS5); Glycerol-3-phosphate acyltransferase; 1-acyl-sn-glycerol-3-phosphate acyltransferase

Genes in the diagram:
Gpam, Agpat1, Lpin1, Dgat1

Metabolites:
Coenzyme A; DG(8:0/16:0/0:0); Dihydroxyacetone phosphate; Docosanoyl-CoA; Glycerol 3-phosphate; Hydrogen Ion; LysoPA(8:0/0:0); NAD; NADH; Octanoyl-CoA; PA(8:0/16:0); Phosphate; TG(8:0/16:0/22:0); Water

References:
PMID 3027100, PMID 3755721, PMID 3015943, PMID 1721057, PMID 16682971, PMID 16141072, PMID 9299423, PMID 14656967, PMID 15367102, PMID 11792863, PMID 11138012, PMID 9789033